One subsystem of (lab-llav2C)-(iNF517_v2_cobra).seqplus (SystemsBioinformatics/cbmpy-metadraft-templates), a genome-scale metabolic model of an organism or community that the file does not name: 362 reactions and 337 genes (part 1 of 2).

1. CTP synthase  NH3, EC 6.3.4.2
   ATP + Ammonium + UTP -> ADP + CTP + Phosphate + 2 H+  (cytoplasm)
   Genes: LLMG_RS02375

2. CDP Diacylglycerol synthetase Lactis specific
   CTP + H+ + 0.01 Phosphatidic acid Lactis specific <-> 0.01 CDPdiacylglycerol lactis specific + Diphosphate  (cytoplasm)
   Genes: LLMG_RS12105

3. Phosphatidylglycerol synthase lactis specific
   0.01 CDPdiacylglycerol lactis specific + Glycerol 3-phosphate <-> 0.01 Phosphatidylglycerophosphate lactis specific + CMP + H+  (cytoplasm)
   Genes: LLMG_RS11155

4. Phosphatidylglycerol phosphate phosphatase Lactis specific
   0.01 Phosphatidylglycerophosphate lactis specific + H2O -> 0.01 Phospatidylglycerol Lactis specific + Phosphate  (cytoplasm)

5. Cardiolipin Synthase lactis specific
   0.02 Phospatidylglycerol Lactis specific <-> Glycerol + 0.01 Cardiolipin lactis specific  (cytoplasm)
   Genes: LLMG_RS07830

6. Alcohol dehydrogenase (glycerol), EC 1.1.1.21, 1.1.1.72
   NADH + D-Glyceraldehyde + H+ <-> NAD+ + Glycerol  (cytoplasm)
   Genes: LLMG_RS04865

7. Glycerol kinase, EC 2.7.1.30
   ATP + Glycerol -> ADP + Glycerol 3-phosphate + H+  (cytoplasm)
   Genes: LLMG_RS05580 or LLMG_RS05335

8. Glycerol-3-phosphate dehydrogenase (FAD), EC 1.1.5.3, 1.1.99.5
   FAD + Glycerol 3-phosphate <-> FADH2 + Dihydroxyacetone phosphate  (cytoplasm)
   Genes: LLMG_RS05575

9. Glycerol-3-phosphate dehydrogenase (NADP), EC 1.1.1.94
   NADP+ + Glycerol 3-phosphate <-> Dihydroxyacetone phosphate + H+ + NADPH  (cytoplasm)
   Genes: LLMG_RS05655

10. Glycerol 3 phosphate dehydrogenase  NAD, EC 1.1.1.8, 1.1.1.94
   NADH + Dihydroxyacetone phosphate + H+ <-> NAD+ + Glycerol 3-phosphate  (cytoplasm)
   Genes: LLMG_RS05655

11. Glycerol 3 phosphate acyltransferase Lactis specific
   0.09 Tetradecanoyl acyl carrier protein + 0.44 Cis Octadec 2 enoyl acyl carrier protein + Glycerol 3-phosphate + 0.01 Octadecanoyl acyl carrier protein + 0.295 Hexadecanoyl acyl carrier protein + 0.13 Cyclopropanoyl octadecanoyl acyl carrier protein + 0.03 Cis Hexadec 2 enoyl acyl carrier protein + 0.005 Cis Tetradec 2 enoyl acyl carrier protein -> Acyl carrier protein + 0.01 1 Acyl sn glycerol 3 phosphate lactis specific  (cytoplasm)

12. Acetyl-CoA ACP transacylase, EC 2.3.1.-, 2.3.1.179, 2.3.1.180
   Acetyl-CoA + Acyl carrier protein <-> Acetyl-ACP + CoA  (cytoplasm)
   Genes: LLMG_RS08965

13. Malonyl CoAacyl carrier protein S malonyltransferase, EC 2.3.1.-, 2.3.1.0, 2.3.1.39
   Malonyl CoA + Acyl carrier protein -> Malonyl acyl carrier protein + CoA  (cytoplasm)
   Genes: LLMG_RS08955

14. Octanoyl acyl carrier proteinmalonyl acyl carrier protein C acyltransferase decarboxylating, EC 2.3.1.86
   Malonyl acyl carrier protein + Octanoyl acyl carrier protein + H+ -> CO2 + 3 Oxodecanoyl acyl carrier protein + Acyl carrier protein  (cytoplasm)
   Genes: LLMG_RS08945

15. 3R 3 Hydroxydecanoyl acyl carrier proteinNADP oxidoreductase, EC 1.1.1.100, 2.3.1.-, 2.3.1.85
   3 Oxodecanoyl acyl carrier protein + H+ + NADPH -> 3R 3 Hydroxydecanoyl acyl carrier protein + NADP+  (cytoplasm)
   Genes: LLMG_RS08950

16. 3R 3 Hydroxybutanoyl acyl carrier protein hydro lyase, EC 2.3.1.-, 2.3.1.85, 2.3.1.86
   3R 3 Hydroxydecanoyl acyl carrier protein -> Trans Dec 2 enoyl acyl carrier protein + H2O  (cytoplasm)
   Genes: LLMG_RS02815 or LLMG_RS08935

17. Decanoyl acyl carrier proteinmalonyl CoA C acyltransferase, EC 2.3.1.-
   Trans Dec 2 enoyl acyl carrier protein + NADH + H+ -> NAD+ + Decanoyl acyl carrier protein  (cytoplasm)
   Genes: LLMG_RS02820

18. Decanoyl acyl carrier proteinmalonyl acyl carrier protein C acyltransferase, EC 2.3.1.86
   Malonyl acyl carrier protein + Decanoyl acyl carrier protein + H+ -> 3 Oxododecanoyl acyl carrier protein + Acyl carrier protein + CO2  (cytoplasm)
   Genes: LLMG_RS08945

19. 3R 3 Hydroxydodecanoyl acyl carrier proteinNADP oxidoreductase, EC 1.1.1.100, 2.3.1.-, 2.3.1.85
   H+ + NADPH + 3 Oxododecanoyl acyl carrier protein -> 3 Hydroxydodecanoyl acyl carrier protein + NADP+  (cytoplasm)
   Genes: LLMG_RS08950

20. 3R 3 Hydroxybutanoyl acyl carrier protein hydro lyase, EC 2.3.1.-, 2.3.1.85, 2.3.1.86
   3 Hydroxydodecanoyl acyl carrier protein -> H2O + Trans Dodec 2 enoyl acyl carrier protein  (cytoplasm)
   Genes: LLMG_RS02815 or LLMG_RS08935

21. Dodecanoyl acyl carrier protein malonyl CoA C acyltransferase, EC 2.3.1.-
   NADH + H+ + Trans Dodec 2 enoyl acyl carrier protein -> NAD+ + Dodecanoyl acyl carrier protein  (cytoplasm)
   Genes: LLMG_RS02820

22. Dodecanoyl acyl carrier proteinmalonyl acyl carrier protein C acyltransferase, EC 2.3.1.86
   Malonyl acyl carrier protein + Dodecanoyl acyl carrier protein + H+ -> 3 Oxotetradecanoyl acyl carrier protein + CO2 + Acyl carrier protein  (cytoplasm)
   Genes: LLMG_RS08945

23. 3R 3 Hydroxytetradecanoyl acyl carrier proteinNADP oxidoreductase, EC 1.1.1.100, 2.3.1.-, 2.3.1.85
   3 Oxotetradecanoyl acyl carrier protein + H+ + NADPH -> 3R 3 Hydroxytetradecanoyl acyl carrier protein + NADP+  (cytoplasm)
   Genes: LLMG_RS08950

24. 3R 3 Hydroxypalmitoyl acyl carrier protein hydro lyase, EC 2.3.1.-, 2.3.1.85, 2.3.1.86
   3R 3 Hydroxytetradecanoyl acyl carrier protein -> H2O + Trans Tetradec 2 enoyl acyl carrier protein  (cytoplasm)
   Genes: LLMG_RS02815 or LLMG_RS08935

25. Fatty acid enoyl isomerase FabM reaction
   Trans Tetradec 2 enoyl acyl carrier protein <-> Cis Tetradec 2 enoyl acyl carrier protein  (cytoplasm)

26. 1 Acyl glycerol 3 phosphate acyltransferase lactis specific specific
   0.09 Tetradecanoyl acyl carrier protein + 0.44 Cis Octadec 2 enoyl acyl carrier protein + 0.005 Cis Tetradec 2 enoyl acyl carrier protein + 0.01 1 Acyl sn glycerol 3 phosphate lactis specific + 0.295 Hexadecanoyl acyl carrier protein + 0.13 Cyclopropanoyl octadecanoyl acyl carrier protein + 0.03 Cis Hexadec 2 enoyl acyl carrier protein + 0.01 Octadecanoyl acyl carrier protein -> Acyl carrier protein + 0.01 Phosphatidic acid Lactis specific  (cytoplasm)
   Genes: LLMG_RS00635

27. Phosphatidic acid phosphatase
   H2O + 0.01 Phosphatidic acid Lactis specific -> Phosphate + 0.01 1 2 diacylglycerol lactis specific  (cytoplasm)

28. Diacylglycerol kinase Lactis specific
   ATP + 0.01 1 2 diacylglycerol lactis specific -> ADP + 0.01 Phosphatidic acid Lactis specific + H+  (cytoplasm)
   Genes: LLMG_RS07495

29. UDP glucosyltransferase monoacylglycerol
   UDPglucose + 0.01 1 2 diacylglycerol lactis specific -> 0.01 Monoglucosyl 1 2 diacylglycerol + UDP + H+  (cytoplasm)
   Genes: LLMG_RS04660

30. UDP glucosyltransferase diacylglycerol
   UDPglucose + 0.01 Monoglucosyl 1 2 diacylglycerol -> UDP + H+ + 0.01 Diglucosyl 1 2 diacylglycerol  (cytoplasm)
   Genes: LLMG_RS04660

31. Lipoteichoic acid synthase LPL specific
   0.16 Phospatidylglycerol Lactis specific + 0.01 Diglucosyl 1 2 diacylglycerol -> 0.16 1 2 diacylglycerol lactis specific + 0.01 Lipoteichoic acid n16 Lactis specific  (cytoplasm)

32. 1 2 diacylglycerol 3 glucosyltransferase Lactis specific
   2 UDPglucose + 0.01 1 2 diacylglycerol lactis specific -> 0.01 Diglucosyl 1 2 diacylglycerol + 2 UDP + 2 H+  (cytoplasm)
   Genes: LLMG_RS12135 and LLMG_RS12140

33. D Alanine lipoteichoic acid ligase
   0.01 Lipoteichoic acid n16 Lactis specific + 6 ATP + 6 D-Alanine -> 6 ADP + 6 Phosphate + 0.01 Lipoteichoic acid n16 with 038 ala substitutions  (cytoplasm)
   Genes: LLMG_RS06170 and LLMG_RS06165 and LLMG_RS06175 and LLMG_RS06160

34. Galactose lipoteichoic acid ligase
   0.01 Lipoteichoic acid n16 with 038 ala substitutions + 9.8 UDPgalactose -> 9.8 UDP + 9.8 H+ + 0.01 Lipoteichoic acid n16 with 0 38 ala and 062 gal  (cytoplasm)

35. Tetradecanoyl acyl carrier proteinmalonyl CoA C acyltransferase, EC 2.3.1.-
   NADH + H+ + Trans Tetradec 2 enoyl acyl carrier protein -> NAD+ + Tetradecanoyl acyl carrier protein  (cytoplasm)
   Genes: LLMG_RS02820

36. Tetradecanoyl acyl carrier proteinmalonyl acyl carrier protein C acyltransferase, EC 2.3.1.86
   Tetradecanoyl acyl carrier protein + Malonyl acyl carrier protein + H+ -> 3 Oxohexadecanoyl acp + Acyl carrier protein + CO2  (cytoplasm)
   Genes: LLMG_RS08945

37. 3R 3 Hydroxypalmitoyl acyl carrier proteinNADP oxidoreductase, EC 1.1.1.100, 2.3.1.-, 2.3.1.85
   H+ + NADPH + 3 Oxohexadecanoyl acp -> 3R 3 Hydroxypalmitoyl acyl carrier protein + NADP+  (cytoplasm)
   Genes: LLMG_RS08950

38. 3R 3 Hydroxypalmitoyl acyl carrier protein hydro lyase, EC 2.3.1.-, 2.3.1.85, 2.3.1.86
   3R 3 Hydroxypalmitoyl acyl carrier protein -> Trans Hexadec 2 enoyl acyl carrier protein + H2O  (cytoplasm)
   Genes: LLMG_RS02815 or LLMG_RS08935

39. Fatty acid enoyl isomerase FabM reaction
   Trans Hexadec 2 enoyl acyl carrier protein <-> Cis Hexadec 2 enoyl acyl carrier protein  (cytoplasm)

40. Hexadecanoyl acyl carrier proteinmalonyl CoA C acyltransferase, EC 1.3.1.9
   NADH + Trans Hexadec 2 enoyl acyl carrier protein + H+ -> NAD+ + Hexadecanoyl acyl carrier protein  (cytoplasm)
   Genes: LLMG_RS02820

41. Hexadecanoyl acyl carrier proteinmalonyl acyl carrier protein C acyltransferase, EC 2.3.1.41
   Malonyl acyl carrier protein + Hexadecanoyl acyl carrier protein + H+ -> CO2 + 3 Oxooctadecanoyl acp + Acyl carrier protein  (cytoplasm)
   Genes: LLMG_RS08945

42. 3R 3 Hydroxyoctadecanoyl acyl carrier proteinNADP oxidoreductase, EC 1.1.1.100
   3 Oxooctadecanoyl acp + H+ + NADPH -> NADP+ + 3R 3 Hydroxyoctadecanoyl acyl carrier protein  (cytoplasm)
   Genes: LLMG_RS08950

43. 3R 3 Hydroxyoctadecanoyl acyl carrier protein hydro lyase, EC 2.3.1.-, 4.2.1.-, 4.2.1.61
   3R 3 Hydroxyoctadecanoyl acyl carrier protein -> Trans Octadec 2 enoyl acyl carrier protein + H2O  (cytoplasm)
   Genes: LLMG_RS02815 or LLMG_RS08935

44. Fatty acid enoyl isomerase FabM reaction 181
   Trans Octadec 2 enoyl acyl carrier protein <-> Cis Octadec 2 enoyl acyl carrier protein  (cytoplasm)

45. Cyclopropane fatty acid synthase n180
   Cis Octadec 2 enoyl acyl carrier protein + S-Adenosyl-L-methionine -> Cyclopropanoyl octadecanoyl acyl carrier protein + S-Adenosyl-L-homocysteine + H+  (cytoplasm)
   Genes: LLMG_RS10800

46. Octadecanoyl acyl carrier proteinmalonyl CoA C acyltransferase, EC 1.3.1.9
   Trans Octadec 2 enoyl acyl carrier protein + NADH + H+ -> NAD+ + Octadecanoyl acyl carrier protein  (cytoplasm)
   Genes: LLMG_RS02820

47. Butyryl acyl carrier proteinmalonyl acyl carrier proteinC acyltransferase decarboxylating, EC 2.3.1.86
   Butyryl acyl carrier protein + Malonyl acyl carrier protein + H+ -> 3 Oxohexanoyl acyl carrier protein + Acyl carrier protein + CO2  (cytoplasm)
   Genes: LLMG_RS08945

48. 3R 3 Hydroxyhexanoyl acyl carrier proteinNADP oxidoreductase, EC 1.1.1.100, 2.3.1.-, 2.3.1.85
   H+ + NADPH + 3 Oxohexanoyl acyl carrier protein -> NADP+ + 3 Hydroxyhexanoyl acp  (cytoplasm)
   Genes: LLMG_RS08950

49. 3R 3 Hydroxybutanoyl acyl carrier protein hydro lyase, EC 2.3.1.-, 2.3.1.85, 2.3.1.86
   3 Hydroxyhexanoyl acp -> Trans Hex 2 enoyl acp + H2O  (cytoplasm)
   Genes: LLMG_RS02815 or LLMG_RS08935

50. Hexanoyl acyl carrier proteinmalonyl CoA C acyltransferase, EC 2.3.1.-
   Trans Hex 2 enoyl acp + NADH + H+ -> NAD+ + Hexanoyl acyl carrier protein  (cytoplasm)
   Genes: LLMG_RS02820

51. Hexanoyl acyl carrier proteinmalonyl acyl carrier protein C acyltransferase, EC 2.3.1.86
   Malonyl acyl carrier protein + H+ + Hexanoyl acyl carrier protein -> CO2 + 3 Oxooctanoyl acyl carrier protein + Acyl carrier protein  (cytoplasm)
   Genes: LLMG_RS08945

52. 3R 3 Hydroxyoctanoyl acyl carrier proteinNADP oxidoreductase, EC 1.1.1.100, 2.3.1.-, 2.3.1.85
   3 Oxooctanoyl acyl carrier protein + H+ + NADPH -> NADP+ + 3 Hydroxyoctanoyl acyl carrier protein  (cytoplasm)
   Genes: LLMG_RS08950

53. 3R 3 Hydroxybutanoyl acyl carrier protein hydro lyase, EC 2.3.1.-, 2.3.1.85, 2.3.1.86
   3 Hydroxyoctanoyl acyl carrier protein -> Trans Oct 2 enoyl acp + H2O  (cytoplasm)
   Genes: LLMG_RS02815 or LLMG_RS08935

54. Octanoyl acyl carrier proteinmalonyl CoA C acyltransferase, EC 2.3.1.-
   Trans Oct 2 enoyl acp + NADH + H+ -> NAD+ + Octanoyl acyl carrier protein  (cytoplasm)
   Genes: LLMG_RS02820

55. Beta ketoacyl ACP synthase III, EC 2.3.1.180
   Acetyl-CoA + Malonyl acyl carrier protein + H+ -> CoA + CO2 + Acetoacetyl acyl carrier protein  (cytoplasm)

56. 3R 3 Hydroxybutanoyl acyl carrier proteinNADP oxidoreductase, EC 1.1.1.100
   Acetoacetyl acyl carrier protein + H+ + NADPH -> 3R 3 Hydroxybutanoyl acyl carrier protein + NADP+  (cytoplasm)
   Genes: LLMG_RS08950

57. 3R 3 Hydroxybutanoyl acyl carrier protein hydro lyase, EC 4.2.1.58
   3R 3 Hydroxybutanoyl acyl carrier protein -> But 2 enoyl acyl carrier protein + H2O  (cytoplasm)
   Genes: LLMG_RS02815 or LLMG_RS08935

58. Butyryl acyl carrier proteinmalonyl CoA C acyltransferase, EC 2.3.1.-
   NADH + But 2 enoyl acyl carrier protein + H+ -> NAD+ + Butyryl acyl carrier protein  (cytoplasm)
   Genes: LLMG_RS02820

59. Glycerol 3 phosphate dehydrogenase  menaquinone 7
   Glycerol 3-phosphate + Menaquinone 7 -> Menaquinol 7 + Dihydroxyacetone phosphate  (cytoplasm)
   Genes: LLMG_RS05575 Closed in the default model.

60. Alkaline phosphatase, EC 3.1.3, 3.1.3.1, 3.1.3.2
   Dihydroxyacetone phosphate + H2O -> Dihydroxyacetone + Phosphate  (cytoplasm)
   Genes: LLMG_RS09290

61. Menaquinol oxidase  71 protons
   Menaquinol 7 [cytoplasm] + 0.5 O2 [cytoplasm] + 2 H+ [cytoplasm] -> Menaquinone 7 [cytoplasm] + H2O [cytoplasm] + 2 H+ [extracellular]
   Genes: LLMG_RS09325 and LLMG_RS09330 and LLMG_RS09320 and LLMG_RS09335 Closed in the default model.

62. NADH dehydrogenase  Menaquinone 7  no proton
   NADH + H+ + Menaquinone 7 -> NAD+ + Menaquinol 7  (cytoplasm)
   Genes: LLMG_RS08715 or LLMG_RS08720 Closed in the default model.

63. Glycerol-3-phosphate cytidylyltransferase, EC 2.7.7.39
   CTP + Glycerol 3-phosphate + H+ -> CDPglycerol + Diphosphate  (cytoplasm)
   Genes: LLMG_RS08085

64. CDP glycerol glycerophosphotransferase
   CDPglycerol + Undecaprenyl diphospho N acetylglucosamine N acetylmannosamine -> Undecaprenyl diphospho N acetylglucosamine N acetylmannosamine glycerolphosphate + CMP + H+  (cytoplasm)
   Genes: LLMG_RS08075

65. CDP ribitol phosphoribitoltransferase 25 units with ribitol P
   Undecaprenyl diphospho N acetylglucosamine N acetylmannosamine glycerolphosphate + 25 CDPribitol -> 25 CMP + 25 H+ + Undecaprenyl teichoic acid with ribitol  (cytoplasm)
   Genes: LLMG_RS08165 and LLMG_RS08170 and LLMG_RS08070

66. Lysylphosphatidyl glycerol synthetase
   L-Lysine-tRNA (Lys) + 0.01 Phospatidylglycerol Lactis specific -> TRNA(Lys) + 0.01 1 lysyl phosphatidyl glycerol lactis specific  (cytoplasm)

67. Lysyl tRNA synthetase
   ATP + L-Lysine + TRNA(Lys) -> L-Lysine-tRNA (Lys) + Diphosphate + AMP + H+  (cytoplasm)
   Genes: LLMG_RS01995

68. Protein synthesis LLA for lactis v2
   0.055 L-Glutaminyl-tRNA(Gln) + 0.058 L-Isoleucyl-tRNA(Ile) + 0.047 L-Asparaginyl-tRNA(Asn) + 0.01 Glycyl-tRNA(Gly) + 0.056 L-Lysine-tRNA (Lys) + 0.03 L-Tyrosyl-tRNA(Tyr) + 0.073 L-Valyl-tRNA(Val) + 0.306 ATP + 0.018 L-Histidyl-tRNA(His) + 0.088 L-Leucyl-tRNA(Leu) + 0.04 L-Phenylalanyl-tRNA(Phe) + 0.055 L-Glutamyl-tRNA(Glu) + 0.066 L-Threonyl-tRNA(Thr) + 0.042 L-Arginyl-tRNA(Arg) + 0.059 L-Seryl-tRNA(Ser) + 0.043 L-Prolyl-tRNA(Pro) + 0.087 L-Alanyl-tRNA(Ala) + 2 GTP + 2.306 H2O + 0.008 L-Tryptophanyl-tRNA(Trp) + 0.047 L-Aspartyl-tRNA(Asp) + 0.02 L-Methionyl-tRNA (Met) + 0.049 L-Cysteinyl-tRNA(Cys) -> 0.073 TRNA(Val) + 0.058 TRNA(Ile) + 0.306 ADP + 0.02 TRNA(Met) + 0.008 TRNA(Trp) + 0.047 TRNA(Asp) + 0.088 TRNA(Leu) + 0.01 TRNA(Gly) + 0.056 TRNA(Lys) + 2.306 Phosphate + 0.042 TRNA(Arg) + 2.306 H+ + 0.055 TRNA(Gln) + 0.04 TRNA(Phe) + 0.001 Protein for biomass Lactis specific v1 + 2 GDP + 0.087 TRNA(Ala) + 0.018 TRNA(His) + 0.047 TRNA Asn C10H17O10PR2 + 0.03 TRNA(Tyr) + 0.059 TRNA(Ser) + 0.055 TRNA (Glu) + 0.043 TRNA(Pro) + 0.066 TRNA(Thr) + 0.049 TRNA(Cys)  (cytoplasm) Closed in the default model.

69. Alanyl tRNA synthetase
   L-Alanine + ATP + TRNA(Ala) -> L-Alanyl-tRNA(Ala) + AMP + Diphosphate + H+  (cytoplasm)
   Genes: LLMG_RS09540

70. Protein synthesis LLA for lactis v3
   0.055 L-Glutaminyl-tRNA(Gln) + 0.058 L-Isoleucyl-tRNA(Ile) + 0.047 L-Asparaginyl-tRNA(Asn) + 0.059 Glycyl-tRNA(Gly) + 0.056 L-Lysine-tRNA (Lys) + 0.03 L-Tyrosyl-tRNA(Tyr) + 0.073 L-Valyl-tRNA(Val) + 0.306 ATP + 0.018 L-Histidyl-tRNA(His) + 0.088 L-Leucyl-tRNA(Leu) + 0.04 L-Phenylalanyl-tRNA(Phe) + 0.055 L-Glutamyl-tRNA(Glu) + 0.066 L-Threonyl-tRNA(Thr) + 0.042 L-Arginyl-tRNA(Arg) + 0.059 L-Seryl-tRNA(Ser) + 0.043 L-Prolyl-tRNA(Pro) + 0.087 L-Alanyl-tRNA(Ala) + 2 GTP + 2.307 H2O + 0.008 L-Tryptophanyl-tRNA(Trp) + 0.047 L-Aspartyl-tRNA(Asp) + 0.02 L-Methionyl-tRNA (Met) + 0.049 L-Cysteinyl-tRNA(Cys) -> 0.073 TRNA(Val) + 0.058 TRNA(Ile) + 0.306 ADP + 0.02 TRNA(Met) + 0.008 TRNA(Trp) + 0.047 TRNA(Asp) + 0.088 TRNA(Leu) + 0.059 TRNA(Gly) + 0.056 TRNA(Lys) + 2.306 Phosphate + 0.042 TRNA(Arg) + 2.306 H+ + 0.055 TRNA(Gln) + 0.04 TRNA(Phe) + 0.001 Protein for biomass lactis specific v3 + 2 GDP + 0.087 TRNA(Ala) + 0.018 TRNA(His) + 0.047 TRNA Asn C10H17O10PR2 + 0.03 TRNA(Tyr) + 0.059 TRNA(Ser) + 0.055 TRNA (Glu) + 0.043 TRNA(Pro) + 0.066 TRNA(Thr) + 0.049 TRNA(Cys)  (cytoplasm)

71. Asparaginyl tRNA synthetase, EC 6.1.1.22
   TRNA Asn C10H17O10PR2 + ATP + L-Asparagine -> AMP + L-Asparaginyl-tRNA(Asn) + Diphosphate + H+  (cytoplasm)
   Genes: LLMG_RS10095

72. Protein synthesis LLA for lactis v1
   0.064 L-Glutaminyl-tRNA(Gln) + 0.061 L-Isoleucyl-tRNA(Ile) + 0.059 L-Asparaginyl-tRNA(Asn) + 0.092 Glycyl-tRNA(Gly) + 0.072 L-Lysine-tRNA (Lys) + 0.027 L-Tyrosyl-tRNA(Tyr) + 0.072 L-Valyl-tRNA(Val) + 0.306 ATP + 0.015 L-Histidyl-tRNA(His) + 0.087 L-Leucyl-tRNA(Leu) + 0.038 L-Phenylalanyl-tRNA(Phe) + 0.036 L-Glutamyl-tRNA(Glu) + 0.056 L-Threonyl-tRNA(Thr) + 0.041 L-Arginyl-tRNA(Arg) + 0.051 L-Seryl-tRNA(Ser) + 0.035 L-Prolyl-tRNA(Pro) + 0.086 L-Alanyl-tRNA(Ala) + 2 GTP + 2.306 H2O + 0.017 L-Tryptophanyl-tRNA(Trp) + 0.031 L-Aspartyl-tRNA(Asp) + 0.025 L-Methionyl-tRNA (Met) + 0.034 L-Cysteinyl-tRNA(Cys) -> 0.072 TRNA(Val) + 0.061 TRNA(Ile) + 0.306 ADP + 0.025 TRNA(Met) + 0.017 TRNA(Trp) + 0.031 TRNA(Asp) + 0.087 TRNA(Leu) + 0.092 TRNA(Gly) + 0.072 TRNA(Lys) + 2.306 Phosphate + 0.041 TRNA(Arg) + 2.306 H+ + 0.064 TRNA(Gln) + 0.038 TRNA(Phe) + 0.001 Protein for biomass Lactis specific v1 + 2 GDP + 0.086 TRNA(Ala) + 0.015 TRNA(His) + 0.059 TRNA Asn C10H17O10PR2 + 0.027 TRNA(Tyr) + 0.051 TRNA(Ser) + 0.036 TRNA (Glu) + 0.035 TRNA(Pro) + 0.056 TRNA(Thr) + 0.034 TRNA(Cys)  (cytoplasm) Closed in the default model.

73. Cysteinyl tRNA synthetase
   ATP + L-Cysteine + TRNA(Cys) -> AMP + Diphosphate + H+ + L-Cysteinyl-tRNA(Cys)  (cytoplasm)
   Genes: LLMG_RS10195

74. Glutamyl tRNAgln synthetase
   TRNA(Gln) + ATP + L-Glutamate -> Glutamine tRNA charged with glutamate + AMP + Diphosphate + H+  (cytoplasm)
   Genes: LLMG_RS11690

75. Glutaminyl tRNA synthetase
   Glutamine tRNA charged with glutamate + ATP + Ammonium -> AMP + Diphosphate + L-Glutaminyl-tRNA(Gln) + H+  (cytoplasm)
   Genes: LLMG_RS00930 and LLMG_RS00940 and LLMG_RS00935

76. Glutamyl tRNA synthetase
   TRNA (Glu) + ATP + L-Glutamate -> L-Glutamyl-tRNA(Glu) + Diphosphate + AMP + H+  (cytoplasm)
   Genes: LLMG_RS11690

77. Glycyl tRNA synthetase
   TRNA(Gly) + ATP + Glycine -> AMP + Glycyl-tRNA(Gly) + H+ + Diphosphate  (cytoplasm)
   Genes: LLMG_RS07450 and LLMG_RS07455

78. Histidyl tRNA synthetase
   L-Histidine + ATP + TRNA(His) -> AMP + L-Histidyl-tRNA(His) + Diphosphate + H+  (cytoplasm)
   Genes: LLMG_RS11125 or LLMG_RS06580

79. Isoleucyl tRNA synthetase
   L-Isoleucine + TRNA(Ile) + ATP -> AMP + L-Isoleucyl-tRNA(Ile) + Diphosphate + H+  (cytoplasm)
   Genes: LLMG_RS10255

80. Methionyl tRNA synthetase
   L-Methionine + ATP + TRNA(Met) -> AMP + Diphosphate + L-Methionyl-tRNA (Met) + H+  (cytoplasm)
   Genes: LLMG_RS08860

81. Phenylalanyl tRNA synthetase
   L-Phenylalanine + ATP + TRNA(Phe) -> AMP + Diphosphate + L-Phenylalanyl-tRNA(Phe) + H+  (cytoplasm)
   Genes: LLMG_RS11030 and LLMG_RS11025

82. Prolyl tRNA synthetase
   TRNA(Pro) + ATP + L-Proline -> AMP + Diphosphate + L-Prolyl-tRNA(Pro) + H+  (cytoplasm)
   Genes: LLMG_RS12095

83. Seryl tRNA synthetase
   TRNA(Ser) + L-Serine + ATP -> AMP + Diphosphate + L-Seryl-tRNA(Ser) + H+  (cytoplasm)
   Genes: LLMG_RS03735

84. RNA synthesis lactis specific
   0.2 CTP + 0.32 GTP + 0.4 H2O + 0.22 UTP + 0.66 ATP -> Diphosphate + 0.4 Phosphate + 0.4 ADP + 0.01 RNA biosynthesis lactis + 0.4 H+  (cytoplasm)

85. Phosphopantothenate-cysteine ligase, EC 6.3.2.5
   D-4'-Phosphopantothenate + L-Cysteine + CTP -> CDP + H+ + Phosphate + N-((R)-4-Phosphopantothenoyl)-L-cysteine  (cytoplasm)
   Genes: LLMG_RS02840

86. Phosphopantothenoylcysteine decarboxylase, EC 4.1.1.36
   N-((R)-4-Phosphopantothenoyl)-L-cysteine + H+ -> Pantetheine 4'-phosphate + CO2  (cytoplasm)
   Genes: LLMG_RS02840

87. Cytidylate kinase (CMP), EC 2.7.4.14, 2.7.4.25
   ATP + CMP <-> ADP + CDP  (cytoplasm)
   Genes: LLMG_RS03780

88. Beta glucosidase  cellobiose, EC 3.2.1.21, 3.2.1.74
   Cellobiose + H2O -> 2 D-Glucose  (extracellular)
   Genes: LLMG_RS01005

89. 3-phosphoshikimate 1-carboxyvinyltransferase, EC 2.5.1.19
   Phosphoenolpyruvate + Shikimate 5-phosphate <-> 5-O-(1-Carboxyvinyl)-3-phosphoshikimate + Phosphate  (cytoplasm)
   Genes: LLMG_RS09640

90. Chorismate synthase, EC 4.2.3.5
   5-O-(1-Carboxyvinyl)-3-phosphoshikimate -> Phosphate + Chorismate  (cytoplasm)
   Genes: LLMG_RS09680

91. Isochorismate synthase, EC 5.4.4.2
   Chorismate <-> Isochorismate  (cytoplasm)
   Genes: LLMG_RS09155

92. 2 succinyl 6 hydroxy 2 4 cyclohexadiene 1 carboxylate synthase, EC 2.2.1.9, 2.5.1.64, 4.1.1.71
   2-Oxoglutarate + Isochorismate + H+ <-> Pyruvate + CO2 + 2-Succinyl-6-hydroxy-2,4-cyclohexadiene-1-carboxylate  (cytoplasm)
   Genes: LLMG_RS09160

93. O-succinylbenzoate-CoA synthase, EC 4.2.1.113
   2-Succinyl-6-hydroxy-2,4-cyclohexadiene-1-carboxylate -> H2O + O-Succinylbenzoate  (cytoplasm)
   Genes: LLMG_RS09180

94. O-succinylbenzoate-CoA ligase, EC 6.2.1.26
   CoA + ATP + O-Succinylbenzoate -> AMP + Diphosphate + O-Succinylbenzoyl-CoA  (cytoplasm)
   Genes: LLMG_RS09175

95. Naphthoate synthase, EC 4.1.3.36
   O-Succinylbenzoyl-CoA -> 1,4-Dihydroxy-2-naphthoate + CoA  (cytoplasm)
   Genes: LLMG_RS09170

96. 1 4 dihydroxy 2 naphthoate octaprenyltransferase
   1,4-Dihydroxy-2-naphthoate + All-trans-Octaprenyl diphosphate + NAD+ -> Diphosphate + 2-Demethylmenaquinone 8 + NADH + CO2  (cytoplasm)
   Genes: LLMG_RS01040

97. N5 carboxyethyl ornithine synthase
   Pyruvate + L Ornithine + H+ + NADPH <-> N5 L 1 carboxyethyl L ornithine + NADP+ + H2O  (cytoplasm)
   Genes: LLMG_RS06255

98. 2-aceto-2-hydroxybutanoate synthase, EC 2.2.1.6
   2-Oxobutanoate + Pyruvate + H+ -> (S)-2-Aceto-2-hydroxybutanoate + CO2  (cytoplasm)
   Genes: LLMG_RS06630

99. Ketol-acid reductoisomerase (2-Acetolactate), EC 1.1.1.86
   NADPH + H+ + (S)-2-Aceto-2-hydroxybutanoate <-> (R)-2,3-Dihydroxy-3-methylpentanoate + NADP+  (cytoplasm)
   Genes: LLMG_RS06475

100. Dihydroxy-acid dehydratase (2,3-dihydroxy-3-methylpentanoate), EC 4.2.1.9
   (R)-2,3-Dihydroxy-3-methylpentanoate -> H2O + (S)-3-Methyl-2-oxopentanoate  (cytoplasm)
   Genes: LLMG_RS06490

101. Aromatic amino acid aminotransferase tryptophan
   L-Tryptophan + (S)-3-Methyl-2-oxopentanoate <-> Indolepyruvate + L-Isoleucine  (cytoplasm)
   Genes: LLMG_RS00370

102. Aromatic amino acid aminotransferase phenylalanine
   L-Phenylalanine + (S)-3-Methyl-2-oxopentanoate <-> Phenylpyruvate + L-Isoleucine  (cytoplasm)
   Genes: LLMG_RS00370

103. Aromatic amino acid aminotransferase tyrosine
   L-Tyrosine + (S)-3-Methyl-2-oxopentanoate <-> 3-(4-Hydroxyphenyl)pyruvate + L-Isoleucine  (cytoplasm)
   Genes: LLMG_RS00370

104. Aromatic amino acid aminotransferase tyrosine
   L-Tyrosine + Indolepyruvate <-> L-Tryptophan + 3-(4-Hydroxyphenyl)pyruvate  (cytoplasm)
   Genes: LLMG_RS00370

105. Aromatic amino acid aminotransferase tyrosine
   Phenylpyruvate + L-Tyrosine <-> 3-(4-Hydroxyphenyl)pyruvate + L-Phenylalanine  (cytoplasm)
   Genes: LLMG_RS00370

106. Aromatic amino acid aminotransferase tyrosine
   4-Methyl-2-oxopentanoate + L-Tyrosine <-> 3-(4-Hydroxyphenyl)pyruvate + L-Leucine  (cytoplasm)
   Genes: LLMG_RS00370

107. Aromatic amino acid aminotransferase tryptophan
   L-Tryptophan + 4-Methyl-2-oxopentanoate <-> Indolepyruvate + L-Leucine  (cytoplasm)
   Genes: LLMG_RS00370

108. Tryptophan transaminase, EC 2.6.1.27
   L-Tryptophan + 2-Oxoglutarate <-> L-Glutamate + Indolepyruvate  (cytoplasm)
   Genes: LLMG_RS00370

109. Ornithine transacetylase, EC 2.3.1.35
   N2-Acetyl-L-ornithine + L-Glutamate <-> L Ornithine + N-Acetyl-L-glutamate  (cytoplasm)
   Genes: LLMG_RS08830

110. Acetylglutamate kinase, EC 2.7.2.8
   ATP + N-Acetyl-L-glutamate -> ADP + N-Acetyl-L-glutamyl 5-phosphate  (cytoplasm)
   Genes: LLMG_RS08820

111. N-acetyl-g-glutamyl-phosphate reductase, EC 1.2.1.38
   Phosphate + N-Acetyl-L-glutamate 5-semialdehyde + NADP+ <-> N-Acetyl-L-glutamyl 5-phosphate + H+ + NADPH  (cytoplasm)
   Genes: LLMG_RS08835

112. Ornithine cyclodeaminase
   L Ornithine -> Ammonia + H+ + L-Proline  (cytoplasm)
   Genes: LLMG_RS05835

113. Arginineornithine antiporter
   L-Arginine [extracellular] + L Ornithine [cytoplasm] <-> L-Arginine [cytoplasm] + L Ornithine [extracellular]
   Genes: LLMG_RS11565 or LLMG_RS11585

114. Argininosuccinate lyase, EC 4.3.2.1
   N(omega)-(L-Arginino)succinate <-> L-Arginine + Fumarate  (cytoplasm)
   Genes: LLMG_RS00755

115. Arginine deiminase
   L-Arginine + H2O -> Ammonia + H+ + L-Citrulline  (cytoplasm)
   Genes: LLMG_RS11595

116. Argininosuccinate synthase, EC 6.3.4.5
   L-Aspartate + ATP + L-Citrulline -> AMP + Diphosphate + N(omega)-(L-Arginino)succinate + H+  (cytoplasm)
   Genes: LLMG_RS00750

117. Succinate dehydrogenase, EC 1.3.5.1
   FAD + Succinate <-> FADH2 + Fumarate  (cytoplasm)
   Genes: LLMG_RS01985

118. Fumarate reductase NADH
   NADH + H+ + Fumarate <-> NAD+ + Succinate  (cytoplasm)
   Genes: LLMG_RS07275

119. Glutamate racemase, EC 5.1.1.3
   D-Glutamate <-> L-Glutamate  (cytoplasm)
   Genes: LLMG_RS06010

120. Acetylornithine transaminase, EC 2.6.1.11
   N2-Acetyl-L-ornithine + 2-Oxoglutarate <-> N-Acetyl-L-glutamate 5-semialdehyde + L-Glutamate  (cytoplasm)
   Genes: LLMG_RS08825

121. O-Phospho-4-hydroxy-L-threonine:2-oxoglutarate aminotransferase, EC 2.6.1.52
   2-Oxo-3-hydroxy-4-phosphobutanoate + L-Glutamate <-> 2-Oxoglutarate + O-Phospho-4-hydroxy-L-threonine  (cytoplasm)
   Genes: LLMG_RS02940

122. Glutamate synthase (NADPH), EC 1.4.1.13
   2-Oxoglutarate + L-Glutamine + H+ + NADPH -> NADP+ + 2 L-Glutamate  (cytoplasm)
   Genes: LLMG_RS05990 and LLMG_RS05995

123. Glutamine synthetase, EC 6.3.1.2
   ATP + Ammonium + L-Glutamate -> ADP + Phosphate + L-Glutamine + H+  (cytoplasm)
   Genes: LLMG_RS12480

124. CTP synthase (glutamine), EC 6.3.4.2
   H2O + UTP + ATP + L-Glutamine -> CTP + Phosphate + ADP + L-Glutamate + 2 H+  (cytoplasm)
   Genes: LLMG_RS02375

125. Histidinol phosphate transaminase, EC 2.6.1.9
   3-(Imidazol-4-yl)-2-oxopropyl phosphate + L-Glutamate -> 2-Oxoglutarate + H+ + L-Histidinol phosphate  (cytoplasm)
   Genes: LLMG_RS06585

126. Histidinol-phosphatase, EC 3.1.3.15
   H2O + L-Histidinol phosphate -> L-Histidinol + Phosphate  (cytoplasm)
   Genes: LLMG_RS06530

127. Histidinol dehydrogenase, EC 1.1.1.23
   2 NAD+ + L-Histidinol + H2O -> 2 NADH + L-Histidine + 3 H+  (cytoplasm)
   Genes: LLMG_RS06565

128. Glutamine-fructose-6-phosphate transaminase, EC 2.6.1.16
   D-Fructose 6-phosphate + L-Glutamine -> D-Glucosamine 6-phosphate + L-Glutamate  (cytoplasm)
   Genes: LLMG_RS07630

129. Glucosamine-6-phosphate deaminase, EC 3.5.99.6
   H2O + D-Glucosamine 6-phosphate -> D-Fructose 6-phosphate + Ammonium  (cytoplasm)
   Genes: LLMG_RS04735

130. Mannose-6-phosphate isomerase, EC 5.3.1.8
   D-Mannose 6-phosphate <-> D-Fructose 6-phosphate  (cytoplasm)
   Genes: LLMG_RS08975

131. Transketolase, EC 2.2.1.1
   D-Erythrose 4-phosphate + D-Xylulose 5-phosphate <-> Glyceraldehyde 3-phosphate + D-Fructose 6-phosphate  (cytoplasm)
   Genes: LLMG_RS04440

132. Transketolase, EC 2.2.1.1
   Alpha-D-Ribose 5-phosphate + D-Xylulose 5-phosphate <-> Sedoheptulose 7-phosphate + Glyceraldehyde 3-phosphate  (cytoplasm)
   Genes: LLMG_RS04440

133. Sedoheptulose 7 phosphate isomerase
   Sedoheptulose 7-phosphate <-> D Glycero D manno heptose 7 phosphate  (cytoplasm)
   Genes: LLMG_RS11765

134. Phosphoglucosamine mutase, EC 5.4.2.10
   D-Glucosamine 1-phosphate <-> D-Glucosamine 6-phosphate  (cytoplasm)
   Genes: LLMG_RS02290

135. GMP synthase, EC 6.3.5.2
   Xanthosine 5'-phosphate + H2O + ATP + L-Glutamine -> Diphosphate + GMP + AMP + L-Glutamate + 2 H+  (cytoplasm)
   Genes: LLMG_RS05125

136. GMP reductase, EC 1.7.1.7
   2 H+ + NADPH + GMP -> Ammonium + IMP + NADP+  (cytoplasm)
   Genes: LLMG_RS07130

137. IMP dehydrogenase, EC 1.1.1.205
   NAD+ + IMP + H2O -> NADH + Xanthosine 5'-phosphate + H+  (cytoplasm)
   Genes: LLMG_RS01210

138. IMP cyclohydrolase, EC 2.1.2.3, 3.5.4.10
   IMP + H2O <-> 5-Formamido-1-(5-phospho-D-ribosyl)imidazole-4-carboxamide  (cytoplasm)
   Genes: LLMG_RS05055

139. Adenylosuccinate synthase, EC 6.3.4.4
   L-Aspartate + GTP + IMP -> GDP + Phosphate + N6-(1,2-Dicarboxyethyl)-AMP + 2 H+  (cytoplasm)
   Genes: LLMG_RS11055

140. Adenylsuccinate lyase, EC 4.3.2.2
   N6-(1,2-Dicarboxyethyl)-AMP -> AMP + Fumarate  (cytoplasm)
   Genes: LLMG_RS04040

141. Guanylate kinase  GMPdATP, EC 2.7.4.8
   DATP + GMP <-> GDP + DADP  (cytoplasm)
   Genes: LLMG_RS10780

142. Deoxyadenylate kinase, EC 2.7.4.11, 2.7.4.13, 2.7.4.3
   ATP + DAMP <-> ADP + DADP  (cytoplasm)
   Genes: LLMG_RS11835

143. Guanylate kinase (GMP:ATP), EC 2.7.4.8
   ATP + GMP <-> ADP + GDP  (cytoplasm)
   Genes: LLMG_RS10780

144. Imidazole glycerol 3 phosphate synthase, EC 2.4.2.-, 4.1.3.-, 4.3.2.
   L-Glutamine + 5-[(5-phospho-1-deoxyribulos-1-ylamino)methylideneamino]-1-(5-phosphoribosyl)imidazole-4-carboxamide -> 5-Amino-1-(5-Phospho-D-ribosyl)imidazole-4-carboxamide + D-erythro-1-(Imidazol-4-yl)glycerol 3-phosphate + L-Glutamate + 2 H+  (cytoplasm)
   Genes: LLMG_RS06540 and LLMG_RS06550

145. Phosphoribosylformylglycinamidine synthase, EC 6.3.5.3
   H2O + N2-Formyl-N1-(5-phospho-D-ribosyl)glycinamide + ATP + L-Glutamine -> Phosphate + ADP + 2-(Formamido)-N1-(5-phospho-D-ribosyl)acetamidine + L-Glutamate + 2 H+  (cytoplasm)
   Genes: LLMG_RS04955 and LLMG_RS04965 and LLMG_RS04960

146. Phosphoribosylaminoimidazole synthetase, EC 6.3.3.1
   2-(Formamido)-N1-(5-phospho-D-ribosyl)acetamidine + ATP -> Phosphate + ADP + 5-amino-1-(5-phospho-D-ribosyl)imidazole + H+  (cytoplasm)
   Genes: LLMG_RS05020

147. 4 amino 5 hydroxymethyl 2 methylpyrimidine synthetase
   5-amino-1-(5-phospho-D-ribosyl)imidazole + H2O -> 4-Amino-5-hydroxymethyl-2-methylpyrimidine + Phosphate + Glycolaldehyde + 0.5 O2  (cytoplasm)
   Genes: LLMG_RS07320 or LLMG_RS01990

148. Phosphoribosylaminoimidazole carboxylase, EC 4.1.1.21
   5-amino-1-(5-phospho-D-ribosyl)imidazole + CO2 -> 5-amino-1-(5-phospho-D-ribosyl)imidazole-4-carboxylate + H+  (cytoplasm)
   Genes: LLMG_RS05085 and LLMG_RS05090

149. Phosphoribosylaminoimidazolesuccinocarboxamide synthase, EC 6.3.2.6
   L-Aspartate + 5-amino-1-(5-phospho-D-ribosyl)imidazole-4-carboxylate + ATP <-> ADP + (S)-2-[5-Amino-1-(5-phospho-D-ribosyl)imidazole-4-carboxamido]succinate + Phosphate + H+  (cytoplasm)
   Genes: LLMG_RS04950

150. Adenylosuccinate lyase, EC 4.3.2.2
   (S)-2-[5-Amino-1-(5-phospho-D-ribosyl)imidazole-4-carboxamido]succinate -> Fumarate + 5-Amino-1-(5-Phospho-D-ribosyl)imidazole-4-carboxamide  (cytoplasm)
   Genes: LLMG_RS04040

151. Carbamoyl-phosphate synthase (glutamine-hydrolysing), EC 6.3.5.5
   Bicarbonate + H2O + 2 ATP + L-Glutamine -> Phosphate + 2 ADP + Carbamoyl phosphate + L-Glutamate + 2 H+  (cytoplasm)
   Genes: LLMG_RS04565 and LLMG_RS05530

152. Aspartate carbamoyltransferase, EC 2.1.3.2
   Carbamoyl phosphate + L-Aspartate -> N-Carbamoyl-L-aspartate + H+ + Phosphate  (cytoplasm)
   Genes: LLMG_RS04560

153. Dihydroorotase, EC 3.5.2.3
   H2O + (S)-Dihydroorotate <-> N-Carbamoyl-L-aspartate + H+  (cytoplasm)
   Genes: LLMG_RS07600

154. Asparagine synthase (glutamine-hydrolysing), EC 6.3.5.4
   H2O + L-Aspartate + ATP + L-Glutamine -> Diphosphate + L-Asparagine + AMP + L-Glutamate + H+  (cytoplasm)
   Genes: LLMG_RS12590 or LLMG_RS01910

155. L-asparaginase, EC 3.5.1.1, 3.5.1.38, 3.5.5.4
   H2O + L-Asparagine -> L-Aspartate + Ammonium  (cytoplasm)
   Genes: LLMG_RS09135

156. Aspartate racemase, EC 5.1.1.13
   D-Aspartate <-> L-Aspartate  (cytoplasm)
   Genes: LLMG_RS12580

157. Aspartate kinase, EC 2.7.2.4
   ATP + L-Aspartate <-> ADP + 4-Phospho-L-aspartate  (cytoplasm)
   Genes: LLMG_RS09120

158. Aspartate-semialdehyde dehydrogenase, EC 1.2.1.11
   Phosphate + L-Aspartate 4-semialdehyde + NADP+ <-> 4-Phospho-L-aspartate + H+ + NADPH  (cytoplasm)
   Genes: LLMG_RS04455

159. Glutamine phosphoribosyldiphosphate amidotransferase, EC 2.4.2.14
   5-Phospho-alpha-D-ribose 1-diphosphate + L-Glutamine + H2O -> Diphosphate + L-Glutamate + 5-Phospho-beta-D-ribosylamine  (cytoplasm)
   Genes: LLMG_RS04970

160. Phosphoribosylglycinamide synthase, EC 6.3.4.13
   ATP + Glycine + 5-Phospho-beta-D-ribosylamine -> ADP + Phosphate + N1-(5-Phospho-D-ribosyl)glycinamide + H+  (cytoplasm)
   Genes: LLMG_RS05075

161. Aromatic amino acid aminotransferase phenylalanine
   L-Phenylalanine + Indolepyruvate <-> L-Tryptophan + Phenylpyruvate  (cytoplasm)
   Genes: LLMG_RS00370

Subsystem: Exchange